1316413.3 (emmamglass/PATHGENN): Xylene degradation
Organism: Streptococcus salivarius
3 reactions and 3 genes.
The model file names no subsystems; reactions are grouped by the subsystem or pathway that their identifiers have in BiGG, VMH, KEGG or MetaCyc, so a group may be only a fragment of its pathway.
Identifiers like too:C7K38_03785 are KEGG genes, often of other species, which seem to stand in for this genome's matching genes.

1. 4-Methylcatechol:oxygen 2,3-oxidoreductase(decyclizing) (rxn03607_c), EC 1.13.11.2
   4-Methylcatechol + O2 => 2-Hydroxy-5-methyl-cis,cis-muconic semialdehyde + H+  (cytosol)
   Genes: too:C7K38_03785 or ssah:HSISS4_01223

2. 3-Methylcatechol:oxygen 2,3-oxidoreductase(decyclizing) (rxn02861_c), EC 1.13.11.2
   3-Methylcatechol + O2 => 2-Hydroxy-6-oxo-hept-2,4-dienoate + H+  (cytosol)
   Genes: too:C7K38_03785 or ssah:HSISS4_01223

3. 2-Hydroxy-5-Methyl-Cis,Cis-Muconate 2-Oxo-5-Methyl-Cis-Muconate Isomerase (rxn03690_c), EC 5.3.2.-
   2-Hydroxy-5-methyl-cis,cis-muconate <=> 2-Oxo-5-methyl-cis-muconate  (cytosol)
   Genes: sga:GALLO_1032

Genes: too:C7K38_03785, ssah:HSISS4_01223, sga:GALLO_1032